Transport [c, ce] in Saccharomyces cerevisiae S288C
Subsystem of Model Exported from COBRA Toolbox (hongzhonglu/yeast_GEM_multi_omics_analysis), a genome-scale metabolic model of Saccharomyces cerevisiae S288C. It holds 31 reactions and 8 genes.

reaction | equation | compartment | EC | gene rule | PMID
r_1543: (1->3)-beta-D-glucan transport | (1->3)-beta-D-glucan (s_0001) <=> (1->3)-beta-D-glucan (s_0002) | cytoplasm | - | - | -
r_1684: choline transport | choline (s_0511) <=> choline (s_0512) | cytoplasm | - | HNM1 [YGL077C] or PNS1 [YOR161C] | -
r_3601: ATP transport, cytoplasm-cell envelope | ATP (s_0434) <=> ATP (s_2856) | cytoplasm | - | - | -
r_3602: ADP transport, cytoplasm-cell envelope | ADP (s_0394) <=> ADP (s_3324) | cytoplasm | - | - | -
r_3603: H+ transport, cytoplasm-cell envelope | H+ (s_0794) <=> H+ (s_0793) | cytoplasm | - | - | -
r_3604: H2O transport, cytoplasm-cell envelope | H2O (s_0803) <=> H2O (s_3449) | cytoplasm | - | AQY2 [YLL052C] or YLL053C or AQY1 [YPR192W] | -
r_3605: phosphate transport, cytoplasm-cell envelope | phosphate (s_1322) <=> phosphate (s_3536) | cytoplasm | - | PHO87 [YCR037C] or PHO90 [YJL198W] or PHO84 [YML123C] | -
r_3608: palmitate transport, cell envelope-cytoplasm | palmitate (s_3463) <=> palmitate (s_1286) | cytoplasm | - | - | -
r_3609: palmitoleate transport, cell envelope-cytoplasm | palmitoleate (s_3451) <=> palmitoleate (s_1293) | cytoplasm | - | - | -
r_3610: stearate transport, cell envelope-cytoplasm | stearate (s_3464) <=> stearate (s_1449) | cytoplasm | - | - | -
r_3611: oleate transport, cell envelope-cytoplasm | oleate (s_3459) <=> oleate (s_1260) | cytoplasm | - | - | -
r_3612: icosanoyl-CoA transport, cell envelope-cytoplasm | icosanoyl-CoA (s_2861) <=> icosanoyl-CoA (s_2878) | cytoplasm | - | - | -
r_3613: docosanoyl-CoA transport, cell envelope-cytoplasm | docosanoyl-CoA (s_2863) <=> docosanoyl-CoA (s_2880) | cytoplasm | - | - | -
r_3614: tetracosanoyl-CoA transport, cell envelope-cytoplasm | tetracosanoyl-CoA (s_2865) <=> tetracosanoyl-CoA (s_1479) | cytoplasm | - | - | -
r_3615: hexacosanoyl-CoA transport, cell envelope-cytoplasm | hexacosanoyl-CoA (s_2867) <=> hexacosanoyl-CoA (s_0816) | cytoplasm | - | - | -
r_3616: 1-phosphatidyl-1D-myo-inositol 4,5-bisphosphate (1-16:0, 2-16:1) transport, cell envelope-cytoplasm | 1-phosphatidyl-1D-myo-inositol 4,5-bisphosphate (1-16:0, 2-16:1) (s_3408) <=> 1-phosphatidyl-1D-myo-inositol 4,5-bisphosphate (1-16:0, 2-16:1) (s_3496) | cytoplasm | - | - | -
r_3617: 1-phosphatidyl-1D-myo-inositol 4,5-bisphosphate (1-16:1, 2-16:1) transport, cell envelope-cytoplasm | 1-phosphatidyl-1D-myo-inositol 4,5-bisphosphate (1-16:1, 2-16:1) (s_3409) <=> 1-phosphatidyl-1D-myo-inositol 4,5-bisphosphate (1-16:1, 2-16:1) (s_3499) | cytoplasm | - | - | -
r_3618: 1-phosphatidyl-1D-myo-inositol 4,5-bisphosphate (1-18:0, 2-16:1) transport, cell envelope-cytoplasm | 1-phosphatidyl-1D-myo-inositol 4,5-bisphosphate (1-18:0, 2-16:1) (s_3410) <=> 1-phosphatidyl-1D-myo-inositol 4,5-bisphosphate (1-18:0, 2-16:1) (s_3501) | cytoplasm | - | - | -
r_3619: 1-phosphatidyl-1D-myo-inositol 4,5-bisphosphate (1-18:1, 2-16:1) transport, cell envelope-cytoplasm | 1-phosphatidyl-1D-myo-inositol 4,5-bisphosphate (1-18:1, 2-16:1) (s_3411) <=> 1-phosphatidyl-1D-myo-inositol 4,5-bisphosphate (1-18:1, 2-16:1) (s_3503) | cytoplasm | - | - | -
r_3620: 1-phosphatidyl-1D-myo-inositol 4,5-bisphosphate (1-16:0, 2-18:1) transport, cell envelope-cytoplasm | 1-phosphatidyl-1D-myo-inositol 4,5-bisphosphate (1-16:0, 2-18:1) (s_3412) <=> 1-phosphatidyl-1D-myo-inositol 4,5-bisphosphate (1-16:0, 2-18:1) (s_3505) | cytoplasm | - | - | -
r_3621: 1-phosphatidyl-1D-myo-inositol 4,5-bisphosphate (1-16:1, 2-18:1) transport, cell envelope-cytoplasm | 1-phosphatidyl-1D-myo-inositol 4,5-bisphosphate (1-16:1, 2-18:1) (s_3413) <=> 1-phosphatidyl-1D-myo-inositol 4,5-bisphosphate (1-16:1, 2-18:1) (s_3507) | cytoplasm | - | - | -
r_3622: 1-phosphatidyl-1D-myo-inositol 4,5-bisphosphate (1-18:0, 2-18:1) transport, cell envelope-cytoplasm | 1-phosphatidyl-1D-myo-inositol 4,5-bisphosphate (1-18:0, 2-18:1) (s_3414) <=> 1-phosphatidyl-1D-myo-inositol 4,5-bisphosphate (1-18:0, 2-18:1) (s_3509) | cytoplasm | - | - | -
r_3623: 1-phosphatidyl-1D-myo-inositol 4,5-bisphosphate (1-18:1, 2-18:1) transport, cell envelope-cytoplasm | 1-phosphatidyl-1D-myo-inositol 4,5-bisphosphate (1-18:1, 2-18:1) (s_3415) <=> 1-phosphatidyl-1D-myo-inositol 4,5-bisphosphate (1-18:1, 2-18:1) (s_3511) | cytoplasm | - | - | -
r_3624: 1-phosphatidyl-1D-myo-inositol 4-phosphate (1-16:0, 2-16:1) transport, cell envelope-cytoplasm | 1-phosphatidyl-1D-myo-inositol 4-phosphate (1-16:0, 2-16:1) (s_3325) <=> 1-phosphatidyl-1D-myo-inositol 4-phosphate (1-16:0, 2-16:1) (s_3576) | cytoplasm | - | - | -
r_3625: 1-phosphatidyl-1D-myo-inositol 4-phosphate (1-16:1, 2-16:1) transport, cell envelope-cytoplasm | 1-phosphatidyl-1D-myo-inositol 4-phosphate (1-16:1, 2-16:1) (s_3327) <=> 1-phosphatidyl-1D-myo-inositol 4-phosphate (1-16:1, 2-16:1) (s_3577) | cytoplasm | - | - | -
r_3626: 1-phosphatidyl-1D-myo-inositol 4-phosphate (1-18:0, 2-16:1) transport, cell envelope-cytoplasm | 1-phosphatidyl-1D-myo-inositol 4-phosphate (1-18:0, 2-16:1) (s_3329) <=> 1-phosphatidyl-1D-myo-inositol 4-phosphate (1-18:0, 2-16:1) (s_3578) | cytoplasm | - | - | -
r_3627: 1-phosphatidyl-1D-myo-inositol 4-phosphate (1-18:1, 2-16:1) transport, cell envelope-cytoplasm | 1-phosphatidyl-1D-myo-inositol 4-phosphate (1-18:1, 2-16:1) (s_3331) <=> 1-phosphatidyl-1D-myo-inositol 4-phosphate (1-18:1, 2-16:1) (s_3579) | cytoplasm | - | - | -
r_3628: 1-phosphatidyl-1D-myo-inositol 4-phosphate (1-16:0, 2-18:1) transport, cell envelope-cytoplasm | 1-phosphatidyl-1D-myo-inositol 4-phosphate (1-16:0, 2-18:1) (s_3333) <=> 1-phosphatidyl-1D-myo-inositol 4-phosphate (1-16:0, 2-18:1) (s_3580) | cytoplasm | - | - | -
r_3629: 1-phosphatidyl-1D-myo-inositol 4-phosphate (1-16:1, 2-18:1) transport, cell envelope-cytoplasm | 1-phosphatidyl-1D-myo-inositol 4-phosphate (1-16:1, 2-18:1) (s_3335) <=> 1-phosphatidyl-1D-myo-inositol 4-phosphate (1-16:1, 2-18:1) (s_3581) | cytoplasm | - | - | -
r_3630: 1-phosphatidyl-1D-myo-inositol 4-phosphate (1-18:0, 2-18:1) transport, cell envelope-cytoplasm | 1-phosphatidyl-1D-myo-inositol 4-phosphate (1-18:0, 2-18:1) (s_3337) <=> 1-phosphatidyl-1D-myo-inositol 4-phosphate (1-18:0, 2-18:1) (s_3582) | cytoplasm | - | - | -
r_3631: 1-phosphatidyl-1D-myo-inositol 4-phosphate (1-18:1, 2-18:1) transport, cell envelope-cytoplasm | 1-phosphatidyl-1D-myo-inositol 4-phosphate (1-18:1, 2-18:1) (s_3339) <=> 1-phosphatidyl-1D-myo-inositol 4-phosphate (1-18:1, 2-18:1) (s_3583) | cytoplasm | - | - | -

Genes: HNM1, PNS1, AQY2, YLL053C, AQY1, PHO87, PHO90, PHO84